EMBL GEMs Syntrophus aciditrophicus SB: Glycine and Serine Metabolism
Organism: Syntrophus aciditrophicus SB
6 reactions and 7 genes.
The model file names no subsystems; reactions are grouped by the subsystem or pathway that their identifiers have in BiGG, VMH, KEGG or MetaCyc, so a group may be only a fragment of its pathway.

1. Glycine hydroxymethyltransferase, reversible, EC 2.1.2.1
   L-Serine + 5,6,7,8-Tetrahydrofolate ⇌ Glycine + H2O + 5,10-Methylenetetrahydrofolate  (cytosol)
   Genes: WP_011416100.1

2. Glycine C-acetyltransferase, EC 2.3.1.37
   Acetyl-CoA + Glycine ⇌ L-2-Amino-3-oxobutanoate + CoA  (cytosol)
   Genes: WP_011416118.1 or WP_041584763.1

3. Glycerate kinase, EC 2.7.1.31
   ATP + (R)-Glycerate → D-Glycerate 2-phosphate + ADP + H+  (cytosol)
   Genes: WP_011418701.1

4. Phosphoglycerate dehydrogenase, EC 1.1.1.95
   3-Phospho-D-glycerate + NAD+ → 3-Phosphohydroxypyruvate + H+ + NADH  (cytosol)
   Genes: WP_011417081.1

5. Phosphoserine transaminase, EC 2.6.1.52
   3-Phosphohydroxypyruvate + L-Glutamate → 2-Oxoglutarate + O-Phospho-L-serine  (cytosol)
   Genes: WP_011417082.1

6. L-serine deaminase, EC 4.3.1.19
   L-Serine → Ammonium + Pyruvate  (cytosol)
   Genes: WP_011416870.1